Vitamin E metabolism in Homo sapiens
Subsystem of blankName (saracardoso/Metabolic_Models), a genome-scale metabolic model of Homo sapiens. It holds 45 reactions and 55 genes.

1. MAR06426, EC 1.14.13.30
   alpha-tocotrienol + H+ + NADPH + O2 -> 13-hydroxy-alpha-tocotrienol + H2O + NADP+  (cytosol)
   Genes: CYP4F11 or CYP4F22 or CYP4F2 or CYP4F8 or CYP4F3
   Evidence: PMID 11997390, 10191290, 12368403, 11997390, 10191290, 12368403

2. MAR06428, EC 1.14.13.30
   13-hydroxy-alpha-tocotrienol + H+ + 2 NADPH + 2 O2 -> 13-carboxy-alpha-tocotrienol + 3 H2O + 2 NADP+  (cytosol)
   Genes: CYP4F11 or CYP4F22 or CYP4F2 or CYP4F8 or CYP4F3
   Evidence: PMID 10191290, 11997390, 12368403, 11997390, 12368403, 10191290

3. MAR06427, EC 1.14.13.30
   alpha-tocotrienol + H+ + NADPH + O2 -> 13-hydroxy-alpha-tocotrienol + H2O + NADP+  (endoplasmic reticulum)
   Genes: CYP4F11 or CYP4F22 or CYP4F2 or CYP4F8 or CYP4F3
   Evidence: PMID 11997390, 10191290, 12368403, 11997390, 10191290, 12368403 Closed in the default model.

4. MAR06429, EC 1.14.13.30
   13-hydroxy-alpha-tocotrienol + H+ + 2 NADPH + 2 O2 -> 13-carboxy-alpha-tocotrienol + 3 H2O + 2 NADP+  (endoplasmic reticulum)
   Genes: CYP4F11 or CYP4F22 or CYP4F2 or CYP4F8 or CYP4F3
   Evidence: PMID 10191290, 11997390, 12368403, 11997390, 12368403, 10191290 Closed in the default model.

5. MAR06432, EC 1.1.1.35, 1.3.3.6, 2.3.1.154, 2.3.1.16, 3.1.2.2, 4.2.1.17, 5.1.99.4, 6.2.1.-
   13-carboxy-alpha-tocotrienol + ATP + CoA + 2 H2O + NAD+ -> 11-carboxy-alpha-tocotrienol + AMP + 2 H+ + NADH + PPi + propanoyl-CoA  (mitochondria)
   Genes: ACAA1 or HSD17B10 or HADHA or ACOX3 or ACOT7 or ACOT8 or ACOT2 or ECHS1 or SLC27A1 or HSD17B4 or BAAT or HADHB or HADH or SLC27A2 or SLC27A3 or AASDH or ACOX1 or ACSF2 or SLC27A4 or ACAA2 or ACSF3 or ACOT4 or ACOT1 or AMACR

6. MAR06433, EC 1.1.1.35, 1.3.1.34, 1.3.3.6, 2.3.1.16, 3.1.2.2, 3.1.2.27, 4.2.1.17, 5.1.99.4, 5.3.3.8, 6.2.1.-
   11-carboxy-alpha-tocotrienol + ATP + CoA + 2 H2O + NAD+ + O2 -> 9-carboxy-alpha-tocotrienol + acetyl-CoA + AMP + 2 H+ + H2O2 + NADH + PPi  (mitochondria)
   Genes: ACAA1 or HSD17B10 or HADHA or ACOX3 or ACOT7 or ACOT8 or DECR1 or ACOT2 or ECHS1 or SLC27A1 or HSD17B4 or BAAT or HADHB or HADH or SLC27A2 or SLC27A3 or AASDH or ACOX1 or ACSF2 or SLC27A4 or ACAA2 or ECI1 or ACSF3 or ACOT4 or ACOT1 or ECI2 or AMACR or DECR2

7. MAR06434
   9-carboxy-alpha-tocotrienol + ATP + CoA + 2 H2O + NAD+ -> 7-carboxy-alpha-tocotrienol + AMP + 2 H+ + NADH + PPi + propanoyl-CoA  (mitochondria)

8. MAR06435, EC 1.1.1.35, 1.3.1.34, 1.3.3.6, 2.3.1.16, 3.1.2.2, 3.1.2.27, 4.2.1.17, 5.1.99.4, 5.3.3.8, 6.2.1.-
   7-carboxy-alpha-tocotrienol + ATP + CoA + 2 H2O + O2 -> 5-carboxy-alpha-chromanol + acetyl-CoA + AMP + H+ + H2O2 + PPi  (mitochondria)
   Genes: ACAA1 or HSD17B10 or HADHA or ACOX3 or ACOT7 or ACOT8 or DECR1 or ACOT2 or ECHS1 or SLC27A1 or HSD17B4 or BAAT or HADHB or HADH or SLC27A2 or SLC27A3 or AASDH or ACOX1 or ACSF2 or SLC27A4 or ACAA2 or ECI1 or ACSF3 or ACOT4 or ACOT1 or ECI2 or AMACR or DECR2

9. MAR06436, EC 1.1.1.35, 1.3.3.6, 2.3.1.154, 2.3.1.16, 3.1.2.2, 4.2.1.17, 5.1.99.4, 6.2.1.-
   5-carboxy-alpha-chromanol + ATP + CoA + 2 H2O + NAD+ + O2 -> 3-carboxy-alpha-chromanol + AMP + 2 H+ + H2O2 + NADH + PPi + propanoyl-CoA  (mitochondria)
   Genes: ACAA1 or HSD17B10 or HADHA or ACOX3 or ACOT7 or ACOT8 or ACOT2 or ECHS1 or SLC27A1 or HSD17B4 or BAAT or HADHB or HADH or SLC27A2 or SLC27A3 or AASDH or ACOX1 or ACSF2 or SLC27A4 or ACAA2 or ACSF3 or ACOT4 or ACOT1 or AMACR

10. MAR06441, EC 1.14.13.30
   gamma-tocotrienol + H+ + NADPH + O2 -> 13-hydroxy-gamma-tocotrienol + H2O + NADP+  (cytosol)
   Genes: CYP4F11 or CYP4F22 or CYP4F2 or CYP4F8 or CYP4F3
   Evidence: PMID 11997390, 10191290, 12368403, 11997390, 10191290, 12368403 Closed in the default model.

11. MAR06443, EC 1.14.13.30
   13-hydroxy-gamma-tocotrienol + H+ + 2 NADPH + 2 O2 -> 13-carboxy-gamma-tocotrienol + 3 H2O + 2 NADP+  (cytosol)
   Genes: CYP4F11 or CYP4F22 or CYP4F2 or CYP4F8 or CYP4F3
   Evidence: PMID 11997390, 10191290, 12368403, 11997390, 10191290, 12368403 Closed in the default model.

12. MAR06442, EC 1.14.13.30
   gamma-tocotrienol + H+ + NADPH + O2 -> 13-hydroxy-gamma-tocotrienol + H2O + NADP+  (endoplasmic reticulum)
   Genes: CYP4F11 or CYP4F22 or CYP4F2 or CYP4F8 or CYP4F3
   Evidence: PMID 11997390, 10191290, 12368403, 11997390, 10191290, 12368403 Closed in the default model.

13. MAR06444, EC 1.14.13.30
   13-hydroxy-gamma-tocotrienol + H+ + 2 NADPH + 2 O2 -> 13-carboxy-gamma-tocotrienol + 3 H2O + 2 NADP+  (endoplasmic reticulum)
   Genes: CYP4F11 or CYP4F22 or CYP4F2 or CYP4F8 or CYP4F3
   Evidence: PMID 11997390, 10191290, 12368403, 11997390, 10191290, 12368403 Closed in the default model.

14. MAR06447
   13-carboxy-gamma-tocotrienol + ATP + CoA + 2 H2O + NAD+ -> 11-carboxy-gamma-tocotrienol + AMP + 2 H+ + NADH + PPi + propanoyl-CoA  (mitochondria) Closed in the default model.

15. MAR06448, EC 1.1.1.35, 1.3.1.34, 1.3.3.6, 2.3.1.16, 3.1.2.2, 3.1.2.27, 4.2.1.17, 5.1.99.4, 5.3.3.8, 6.2.1.-
   11-carboxy-gamma-tocotrienol + ATP + CoA + 2 H2O + NAD+ + O2 -> 9-carboxy-gamma-tocotrienol + acetyl-CoA + AMP + 2 H+ + H2O2 + NADH + PPi  (mitochondria)
   Genes: ACAA1 or HSD17B10 or HADHA or ACOX3 or ACOT7 or ACOT8 or DECR1 or ACOT2 or ECHS1 or SLC27A1 or HSD17B4 or BAAT or HADHB or HADH or SLC27A2 or SLC27A3 or AASDH or ACOX1 or ACSF2 or SLC27A4 or ACAA2 or ECI1 or ACSF3 or ACOT4 or ACOT1 or ECI2 or AMACR or DECR2 Closed in the default model.

16. MAR06450, EC 1.1.1.35, 1.3.3.6, 2.3.1.154, 2.3.1.16, 3.1.2.2, 4.2.1.17, 5.1.99.4, 6.2.1.-
   9-carboxy-gamma-tocotrienol + ATP + CoA + 2 H2O + NAD+ -> 7-carboxy-gamma-tocotrienol + AMP + 2 H+ + NADH + PPi + propanoyl-CoA  (mitochondria)
   Genes: ACAA1 or HSD17B10 or HADHA or ACOX3 or ACOT7 or ACOT8 or ACOT2 or ECHS1 or SLC27A1 or HSD17B4 or BAAT or HADHB or HADH or SLC27A2 or SLC27A3 or AASDH or ACOX1 or ACSF2 or SLC27A4 or ACAA2 or ACSF3 or ACOT4 or ACOT1 or AMACR Closed in the default model.

17. MAR06451, EC 1.1.1.35, 1.3.1.34, 1.3.3.6, 2.3.1.16, 3.1.2.2, 3.1.2.27, 4.2.1.17, 5.1.99.4, 5.3.3.8, 6.2.1.-
   7-carboxy-gamma-tocotrienol + ATP + CoA + 2 H2O + O2 -> 5-carboxy-gamma-chromanol + acetyl-CoA + AMP + H+ + H2O2 + PPi  (mitochondria)
   Genes: ACAA1 or HSD17B10 or HADHA or ACOX3 or ACOT7 or ACOT8 or DECR1 or ACOT2 or ECHS1 or SLC27A1 or HSD17B4 or BAAT or HADHB or HADH or SLC27A2 or SLC27A3 or AASDH or ACOX1 or ACSF2 or SLC27A4 or ACAA2 or ECI1 or ACSF3 or ACOT4 or ACOT1 or ECI2 or AMACR or DECR2 Closed in the default model.

18. MAR06453, EC 1.1.1.35, 1.3.3.6, 2.3.1.154, 2.3.1.16, 3.1.2.2, 4.2.1.17, 5.1.99.4, 6.2.1.-
   5-carboxy-gamma-chromanol + ATP + CoA + 2 H2O + NAD+ + O2 -> AMP + gamma-carboxyethyl-hydroxychroman + 2 H+ + H2O2 + NADH + PPi + propanoyl-CoA  (mitochondria)
   Genes: ACAA1 or HSD17B10 or HADHA or ACOX3 or ACOT7 or ACOT8 or ACOT2 or ECHS1 or SLC27A1 or HSD17B4 or BAAT or HADHB or HADH or SLC27A2 or SLC27A3 or AASDH or ACOX1 or ACSF2 or SLC27A4 or ACAA2 or ACSF3 or ACOT4 or ACOT1 or AMACR

19. MAR06459
   5-nitro-gamma-tocopherol <-> gamma-tocopheroxyl-radical + nitrite  (cytosol)
   Evidence: PMID 11890747, 9789014

20. MAR06456
   gamma-tocopheroxyl-radical + H+ <-> gamma-tocopherol  (cytosol)
   Evidence: PMID 9789014

21. MAR06460
   5-nitro-gamma-tocopherol + H2O <-> gamma-tocopherol + H+ + peroxynitrite  (cytosol)
   Evidence: PMID 11890747

22. MAR06464, EC 1.14.13.30
   gamma-tocopherol + H+ + NADPH + O2 -> 13-hydroxy-gamma-tocopherol + H2O + NADP+  (cytosol)
   Genes: CYP4F11 or CYP4F22 or CYP4F2 or CYP4F8 or CYP4F3
   Evidence: PMID 11997390

23. MAR06466, EC 1.14.13.30
   13-hydroxy-gamma-tocopherol + H+ + 2 NADPH + 2 O2 -> 13-carboxy-gamma-tocopherol + 3 H2O + 2 NADP+  (cytosol)
   Genes: CYP4F11 or CYP4F22 or CYP4F2 or CYP4F8 or CYP4F3
   Evidence: PMID 11997390

24. RE3636C, EC 1.3.3.6
   gamma-tocopheroxyl-radical + H2O -> 8alpha-hydroxy-gamma-tocopherone + H+  (cytosol)
   Evidence: PMID 10385606, 11722951, 9789014 Closed in the default model.

25. MAR06457
   8alpha-hydroxy-gamma-tocopherone -> gamma-tocopheroxyl-radical + hydroxide  (cytosol)
   Evidence: PMID 10385606, 9789014, 11722951 Closed in the default model.

26. MAR06465, EC 1.14.13.30
   gamma-tocopherol + H+ + NADPH + O2 -> 13-hydroxy-gamma-tocopherol + H2O + NADP+  (endoplasmic reticulum)
   Genes: CYP4F11 or CYP4F22 or CYP4F2 or CYP4F8 or CYP4F3
   Evidence: PMID 11997390 Closed in the default model.

27. MAR06467, EC 1.14.13.30
   13-hydroxy-gamma-tocopherol + H+ + 2 NADPH + 2 O2 -> 13-carboxy-gamma-tocopherol + 3 H2O + 2 NADP+  (endoplasmic reticulum)
   Genes: CYP4F11 or CYP4F22 or CYP4F2 or CYP4F8 or CYP4F3
   Evidence: PMID 11997390 Closed in the default model.

28. MAR06470
   13-carboxy-gamma-tocopherol + ATP + CoA + 2 H2O + NAD+ + O2 -> 11-carboxy-gamma-chromanol + AMP + 2 H+ + H2O2 + NADH + PPi + propanoyl-CoA  (mitochondria)

29. MAR06471, EC 1.1.1.35, 1.3.3.6, 2.3.1.154, 2.3.1.16, 3.1.2.2, 4.2.1.17, 5.1.99.4, 6.2.1.-
   11-carboxy-gamma-chromanol + ATP + CoA + 2 H2O + NAD+ + O2 -> 9-carboxy-gamma-chromanol + acetyl-CoA + AMP + 2 H+ + H2O2 + NADH + PPi  (mitochondria)
   Genes: ACAA1 or HSD17B10 or HADHA or ACOX3 or ACOT7 or ACOT8 or ACOT2 or ECHS1 or SLC27A1 or HSD17B4 or BAAT or HADHB or HADH or SLC27A2 or SLC27A3 or AASDH or ACOX1 or ACSF2 or SLC27A4 or ACAA2 or ACSF3 or ACOT4 or ACOT1 or AMACR

30. MAR06472, EC 1.1.1.35, 1.3.3.6, 2.3.1.154, 2.3.1.16, 3.1.2.2, 4.2.1.17, 5.1.99.4, 6.2.1.-
   9-carboxy-gamma-chromanol + ATP + CoA + 2 H2O + NAD+ + O2 -> 7-carboxy-gamma-chromanol + AMP + 2 H+ + H2O2 + NADH + PPi + propanoyl-CoA  (mitochondria)
   Genes: ACAA1 or HSD17B10 or HADHA or ACOX3 or ACOT7 or ACOT8 or ACOT2 or ECHS1 or SLC27A1 or HSD17B4 or BAAT or HADHB or HADH or SLC27A2 or SLC27A3 or AASDH or ACOX1 or ACSF2 or SLC27A4 or ACAA2 or ACSF3 or ACOT4 or ACOT1 or AMACR

31. MAR06473, EC 1.1.1.35, 1.3.3.6, 2.3.1.154, 2.3.1.16, 3.1.2.2, 4.2.1.17, 5.1.99.4, 6.2.1.-
   7-carboxy-gamma-chromanol + ATP + CoA + 2 H2O + NAD+ + O2 -> 5-carboxy-gamma-chromanol + acetyl-CoA + AMP + 2 H+ + H2O2 + NADH + PPi  (mitochondria)
   Genes: ACAA1 or HSD17B10 or HADHA or ACOX3 or ACOT7 or ACOT8 or ACOT2 or ECHS1 or SLC27A1 or HSD17B4 or BAAT or HADHB or HADH or SLC27A2 or SLC27A3 or AASDH or ACOX1 or ACSF2 or SLC27A4 or ACAA2 or ACSF3 or ACOT4 or ACOT1 or AMACR

32. MAR06476, EC 1.14.13.30
   alpha-tocopherol + H+ + NADPH + O2 -> 13-hydroxy-alpha-tocopherol + H2O + NADP+  (cytosol)
   Genes: CYP4F11 or CYP4F22 or CYP4F2 or CYP4F8 or CYP4F3
   Evidence: PMID 11997390

33. MAR06478, EC 1.14.13.30
   13-hydroxy-alpha-tocopherol + H+ + 2 NADPH + 2 O2 -> 13-carboxy-alpha-tocopherol + 3 H2O + 2 NADP+  (cytosol)
   Genes: CYP4F11 or CYP4F22 or CYP4F2 or CYP4F8 or CYP4F3
   Evidence: PMID 11997390

34. MAR06500
   alpha-tocopheryl hydroquinone [cytosol] + ubiquinone [mitochondria] -> alpha-tocopheryl quinone [cytosol] + ubiquinol [mitochondria]
   Evidence: PMID 9223282, 9223282 Closed in the default model.

35. MAR06477, EC 1.14.13.30
   alpha-tocopherol + H+ + NADPH + O2 -> 13-hydroxy-alpha-tocopherol + H2O + NADP+  (endoplasmic reticulum)
   Genes: CYP4F11 or CYP4F22 or CYP4F2 or CYP4F8 or CYP4F3
   Evidence: PMID 11997390 Closed in the default model.

36. MAR06479, EC 1.14.13.30
   13-hydroxy-alpha-tocopherol + H+ + 2 NADPH + 2 O2 -> 13-carboxy-alpha-tocopherol + 3 H2O + 2 NADP+  (endoplasmic reticulum)
   Genes: CYP4F11 or CYP4F22 or CYP4F2 or CYP4F8 or CYP4F3
   Evidence: PMID 11997390 Closed in the default model.

37. MAR06482
   13-carboxy-alpha-tocopherol + ATP + CoA + 2 H2O + NAD+ + O2 -> 11-carboxy-alpha-chromanol + AMP + 2 H+ + H2O2 + NADH + PPi + propanoyl-CoA  (mitochondria)

38. MAR06484, EC 1.1.1.35, 1.3.3.6, 2.3.1.154, 2.3.1.16, 3.1.2.2, 4.2.1.17, 5.1.99.4, 6.2.1.-
   11-carboxy-alpha-chromanol + ATP + CoA + 2 H2O + NAD+ + O2 -> 9-carboxy-alpha-chromanol + acetyl-CoA + AMP + 2 H+ + H2O2 + NADH + PPi  (mitochondria)
   Genes: ACAA1 or HSD17B10 or HADHA or ACOX3 or ACOT7 or ACOT8 or ACOT2 or ECHS1 or SLC27A1 or HSD17B4 or BAAT or HADHB or HADH or SLC27A2 or SLC27A3 or AASDH or ACOX1 or ACSF2 or SLC27A4 or ACAA2 or ACSF3 or ACOT4 or ACOT1 or AMACR

39. MAR06486, EC 1.1.1.35, 1.3.3.6, 2.3.1.154, 2.3.1.16, 3.1.2.2, 4.2.1.17, 5.1.99.4, 6.2.1.-
   9-carboxy-alpha-chromanol + ATP + CoA + 2 H2O + NAD+ + O2 -> 7-carboxy-alpha-chromanol + AMP + 2 H+ + H2O2 + NADH + PPi + propanoyl-CoA  (mitochondria)
   Genes: ACAA1 or HSD17B10 or HADHA or ACOX3 or ACOT7 or ACOT8 or ACOT2 or ECHS1 or SLC27A1 or HSD17B4 or BAAT or HADHB or HADH or SLC27A2 or SLC27A3 or AASDH or ACOX1 or ACSF2 or SLC27A4 or ACAA2 or ACSF3 or ACOT4 or ACOT1 or AMACR

40. MAR06488
   7-carboxy-alpha-chromanol + ATP + CoA + 2 H2O + NAD+ + O2 -> 5-carboxy-alpha-chromanol + acetyl-CoA + AMP + 2 H+ + H2O2 + NADH + PPi  (mitochondria)

41. RE2327C, EC 1.14.99.10
   alpha-tocopheryl hydroquinone + ubiquinone -> alpha-tocopheryl quinone + ubiquinol  (cytosol)
   Evidence: PMID 9223282 Closed in the default model.

42. MAR06490, EC 2.4.1.17
   gamma-carboxyethyl-hydroxychroman + UDP-glucuronate -> gamma-CEHC-glucuronide + UDP  (cytosol)
   Genes: UGT2B10 or UGT2A3 or UGT2B28 or UGT3A1 or UGT2B4 or UGT1A6 or UGT3A2 or UGT2B7 or UGT2A1 or UGT2B15 or UGT2B17 or UGT2B11 or UGT1A5 or UGT1A9 or UGT1A1 or UGT1A8 or UGT1A10 or UGT1A3 or UGT1A7 or UGT1A4
   Evidence: PMID 10191290 Closed in the default model.

43. MAR06492, EC 3.2.1.31
   gamma-CEHC-glucuronide + H2O <-> gamma-carboxyethyl-hydroxychroman + glucuronate + H+  (cytosol)
   Genes: KL or GUSB
   Evidence: PMID 10191290, 10191290

44. MAR06495, EC 2.4.1.17
   3-carboxy-alpha-chromanol + UDP-glucuronate -> alpha-CEHC-glucuronide + UDP  (cytosol)
   Genes: UGT2B10 or UGT2A3 or UGT2B28 or UGT3A1 or UGT2B4 or UGT1A6 or UGT3A2 or UGT2B7 or UGT2A1 or UGT2B15 or UGT2B17 or UGT2B11 or UGT1A5 or UGT1A9 or UGT1A1 or UGT1A8 or UGT1A10 or UGT1A3 or UGT1A7 or UGT1A4
   Evidence: PMID 10191290 Closed in the default model.

45. MAR06496, EC 3.2.1.31
   alpha-CEHC-glucuronide + H2O -> 3-carboxy-alpha-chromanol + glucuronate + H+  (cytosol)
   Genes: KL or GUSB
   Evidence: PMID 10191290, 11818531, 11087858, 10690708 Closed in the default model.